Lactobacillus plantarum strain PS128 (Tjmoutinho/Lactobacillus): Amino sugar and nucleotide sugar metabolism
Organism: Lactiplantibacillus plantarum
15 reactions and 17 genes.
The model file names no subsystems; reactions are grouped by the subsystem or pathway that their identifiers have in BiGG, VMH, KEGG or MetaCyc, so a group may be only a fragment of its pathway.

1. ATP:L-arabinose 1-phosphotransferase (rxn01287_c), EC 2.7.1.46
   ATP + L-Arabinose <=> ADP + H+ + beta-L-Arabinose 1-phosphate  (cytosol)
   Genes: 1590_._148_._peg_._2108

2. CDP-3,6-dideoxy-D-glucose 2-epimerase (rxn02975_c), EC 5.1.3.10
   CDPparatose <=> CDPtyvelose  (cytosol)
   Genes: 1590_._148_._peg_._1029

3. N-Acetyl-D-glucosamine-6-phosphate amidohydrolase (rxn01484_c), EC 3.5.1.25
   H2O + N-Acetyl-D-glucosamine 6-phosphate <=> Acetate + D-Glucosamine phosphate  (cytosol)
   Genes: 1590_._148_._peg_._1525

4. D-glucosamine-6-phosphate aminohydrolase (ketol isomerizing) (rxn00552_c), EC 3.5.99.6
   H2O + D-Glucosamine phosphate => NH3 + D-fructose-6-phosphate  (cytosol)
   Genes: 1590_._148_._peg_._1823

5. D-Glucosamine 1-phosphate 1,6-phosphomutase (rxn01485_c), EC 5.4.2.10
   D-Glucosamine1-phosphate <=> D-Glucosamine phosphate  (cytosol)
   Genes: 1590_._148_._peg_._1337

6. N-Acetyl-D-glucosamine 6-phosphate 2-epimerase (rxn01506_c), EC 5.1.3.9
   N-Acetyl-D-glucosamine 6-phosphate <=> N-Acetylmannosamine 6-phosphate  (cytosol)
   Genes: 1590_._148_._peg_._2130

7. ATP:N-acyl-D-mannosamine 6-phosphotransferase (rxn01951_c), EC 2.7.1.60
   ATP + N-Acetyl-D-mannosamine <=> ADP + H+ + N-Acetylmannosamine 6-phosphate  (cytosol)
   Genes: 1590_._148_._peg_._2075 or 1590_._148_._peg_._2936

8. UDP-N-acetylmuramate:NADP+ oxidoreductase (rxn02285_c), EC 1.1.1.158, 1.3.1.98
   NADP + UDP-MurNAc <=> NADPH + H+ + UDP-N-acetylglucosamine enolpyruvate  (cytosol)
   Genes: 1590_._148_._peg_._1343

9. Phosphoenolpyruvate:UDP-N-acetyl-D-glucosamine 1-carboxyvinyl-transferase (rxn00461_c), EC 2.5.1.7
   UDP-N-acetylglucosamine + Phosphoenolpyruvate <=> Phosphate + UDP-N-acetylglucosamine enolpyruvate  (cytosol)
   Genes: 1590_._148_._peg_._1573 or 1590_._148_._peg_._2444

10. Acetyl-CoA:D-glucosamine-1-phosphate N-acetyltransferase (rxn03638_c), EC 2.3.1.157
   Acetyl-CoA + D-Glucosamine1-phosphate => CoA + H+ + N-Acetyl-D-glucosamine1-phosphate  (cytosol)
   Genes: 1590_._148_._peg_._1590 and 1590_._148_._peg_._1590

11. UTP:N-acetyl-alpha-D-glucosamine-1-phosphate uridylyltransferase (rxn00293_c), EC 2.7.7.23
   UTP + N-Acetyl-D-glucosamine1-phosphate <=> PPi + UDP-N-acetylglucosamine  (cytosol)
   Genes: (1590_._148_._peg_._1590 and 1590_._148_._peg_._1590) or 1590_._148_._peg_._2003

12. UDP-N-acetyl-D-glucosamine 2-epimerase (rxn00292_c), EC 3.2.1.183, 5.1.3.14
   H2O + UDP-N-acetylglucosamine => UDP + N-Acetyl-D-mannosamine  (cytosol)
   Genes: 1590_._148_._peg_._1029

13. UDP-N-acetyl-D-glucosamine 4-epimerase (rxn00295_c), EC 5.1.3.2, 5.1.3.7
   UDP-N-acetylglucosamine <=> UDP-N-acetyl-D-galactosamine  (cytosol)
   Genes: 1590_._148_._peg_._1443 or 1590_._148_._peg_._2202 or 1590_._148_._peg_._247

14. UDP-N-acetyl-D-glucosamine 2-epimerase (rxn00297_c), EC 5.1.3.14
   UDP-N-acetylglucosamine <=> UDP-N-acetyl-D-mannosamine  (cytosol)
   Genes: 1590_._148_._peg_._1029

15. ATP:D-galacturonate 1-phosphotransferase (rxn01455_c), EC 2.7.1.44
   ATP + D-Galacturonate <=> ADP + H+ + D-Galacturonate 1-phosphate  (cytosol)
   Genes: 1590_._148_._peg_._708